Channel-type facilitator in an organism or community that the file does not name
Subsystem of SRR9206372.asm1 (Gibbons-Lab/2021_microbiome_course_data), a genome-scale metabolic model of an organism or community that the file does not name. It holds 3 reactions and 6 genes.
The model file names no subsystems; reactions are grouped by the subsystem or pathway that their identifiers have in BiGG, VMH, KEGG or MetaCyc, so a group may be only a fragment of its pathway.

reaction | equation | compartment | EC | gene rule | PMID
Kt3r: Potassium transport out via proton antiport | H+ [extracellular space] + Potassium [cytosol] → H+ [cytosol] + Potassium [extracellular space] | several | - | k141_43_384 | -
NARK: Nitrite transport, extracellular | Nitrite [cytosol] ⇌ Nitrite [extracellular space] | several | - | k141_24_169 | -
r2465_1: Cation Diffusion Facilitator (Cdf) Tcdb:2.A.4.2.3 | Zinc [extracellular space] → Zinc [cytosol] | several | - | k141_17_166 or k141_48_33 or k141_48_445 or k141_5_86 | -